BiGG (Jingyi-Cai/OptME): Glycolysis
Organism: an organism or community that the file does not name
5 reactions.
The model file names no subsystems; reactions are grouped by the subsystem or pathway that their identifiers have in BiGG, VMH, KEGG or MetaCyc, so a group may be only a fragment of its pathway.

1. Gluconate 2 dehydrogenase  periplasm (GAD2ktpp)
   D-Gluconate [compartment p] + Ubiquinone-8 [cytosol] → 2-Dehydro-D-gluconate [compartment p] + Ubiquinol-8 [cytosol]

2. GADktpp, EC 1.1.99.3
   FAD [cytosol] + D-Gluconate [compartment p] ⇌ 2-Dehydro-D-gluconate [compartment p] + FADH2 [cytosol]

3. Dehydrogluconokinase (2DHGLCK), EC 2.7.1.13
   2-Dehydro-D-gluconate + ATP + 2 H+ → 6-Phospho-2-dehydro-D-gluconate + ADP  (cytosol)

4. Phosphogluconate 2 dehydrogenase (PGLCNDH), EC 1.1.1.43
   6-Phospho-2-dehydro-D-gluconate + NADPH ⇌ 6-Phospho-D-gluconate + 2 H+ + NADP+  (cytosol)

5. PDH2
   CoA + FMN + H+ + Pyruvate → Acetyl-CoA + CO2 + Reduced FMN  (cytosol)